universe_gramneg (cdanielmachado/carveme): Alanine, aspartate and glutamate metabolism
Organism: an organism or community that the file does not name
7 reactions.
The model file names no subsystems; reactions are grouped by the subsystem or pathway that their identifiers have in BiGG, VMH, KEGG or MetaCyc, so a group may be only a fragment of its pathway.

1. 3-Aminopropanoate 2-oxoglutarate aminotransferase
   2-Oxoglutarate + Beta-Alanine ⇌ L-Glutamate + Malonate semialdehyde  (cytosol)

2. MSADC
   H+ + Malonate semialdehyde ⇌ Acetaldehyde + CO2  (cytosol)

3. A4GA
   4-Aminobutanoate + Glyoxylate → Glycine + Succinic semialdehyde  (cytosol)

4. A4PA
   4-Aminobutanoate + Pyruvate → L-Alanine + Succinic semialdehyde  (cytosol)

5. Acetamidase, EC 3.5.1.4
   Acetamide + H2O → Acetate + Ammonium  (cytosol)

6. Aspartate 4-decarboxylase, EC 4.1.1.12
   L-Aspartate + H+ → L-Alanine + CO2  (cytosol)

7. Serine-pyruvate aminotransferase, EC 2.6.1.51
   Pyruvate + L-Serine → L-Alanine + Hydroxypyruvate  (cytosol)